reference_database_900 (csiro/PLUM): Nitrogen metabolism
Organism: Pseudomonas aeruginosa PAO1
4 reactions and 2 genes.
The model file names no subsystems; reactions are grouped by the subsystem or pathway that their identifiers have in BiGG, VMH, KEGG or MetaCyc, so a group may be only a fragment of its pathway.

- Allantoin + H2O => Allantoate + H+ in the cytosol. allantoinase (EC 3.5.2.5), no gene assigned.
- Cyanate + Bicarbonate + 3 H+ => 2 CO2 + Ammonium in the cytosol. Cyanate aminohydrolase (EC 4.2.1.104), encoded by cynS.
- (-)-Ureidoglycolate + H2O + 2 H+ => CO2 + Glyoxylate + 2 Ammonium in the cytosol. Ureidoglycolate hydrolase (EC 3.5.1.116, 3.5.3.19), encoded by PA1514.
- Agmatine + H2O => N-Carbamoylputrescine + H+ + Ammonium in the cytosol. Agmatine deaminase (EC 3.5.3.12), no gene assigned.